Actinomycetota (hariszaf/metabolic_toy_model): Streptomycin biosynthesis
Organism: an organism or community that the file does not name
8 reactions and 11 genes.
The model file names no subsystems; reactions are grouped by the subsystem or pathway that their identifiers have in BiGG, VMH, KEGG or MetaCyc, so a group may be only a fragment of its pathway.

reaction | equation | compartment | EC | gene rule | PMID
dTTP:alpha-D-glucose-1-phosphate thymidylyltransferase | Glucose-1-phosphate + TTP => PPi + dTDPglucose | cytosol | 2.7.7.24 | ENSB:oJwEV-cSjuQFt8u | -
dTDPglucose 4,6-hydro-lyase | dTDPglucose => H2O + dTDP-4-oxo-6-deoxy-D-glucose | cytosol | 4.2.1.46 | ENSB:MuQz8Y_ztYNtAe6 | -
dTDP-4-dehydro-6-deoxy-D-glucose 3,5-epimerase | dTDP-4-oxo-6-deoxy-D-glucose <=> dTDP-4-oxo-L-rhamnose | cytosol | 5.1.3.13 | ENSB:rMXgDLPIdoReYbO | -
dTDP-6-deoxy-L-mannose:NADP+ 4-oxidoreductase | NADP + dTDP-rhamnose <=> NADPH + H+ + dTDP-4-oxo-L-rhamnose | cytosol | 1.1.1.133 | ENSB:rMXgDLPIdoReYbO | -
ATP:D-glucose 6-phosphotransferase | ATP + D-Glucose => ADP + H+ + D-glucose-6-phosphate | cytosol | 2.7.1.1, 2.7.1.2 | ENSB:NuVN9d-I-5oUnoV | -
1D-myo-inositol-3-phosphate lyase (isomerizing) | D-glucose-6-phosphate <=> Inositol 3-phosphate | cytosol | 5.5.1.4 | ENSB:afT6OULbJJZxG_c | -
1D-myo-Inositol 3-phosphate phosphohydrolase | H2O + Inositol 3-phosphate => Phosphate + L-Inositol | cytosol | 3.1.3.25 | ENSB:ucbQiyZ3_iGlMKE | -
myo-Inositol:NAD+ 2-oxidoreductase | NAD + L-Inositol <=> NADH + H+ + 2-Inosose | cytosol | 1.1.1.18 | ENSB:rN0NfwSt7XzjcKw or ENSB:JA_5KqzU8cl28S6 or ENSB:74sqEh24bYfmM_9 or ENSB:-2PiKFbW8nW_8my or ENSB:-q48R8ccbl02orl | -